# Cardiolipin Biosynthesis CL(15:0/19:0/i-20:0/i-21:0) (PW305780)

Organism: Mus musculus
Category: Metabolic
Propagated by homology from PW223806

## Summary
Cardiolipin (CL) is an important component of the inner mitochondrial membrane where it constitutes about 20% of the total lipid composition. It is essential for the optimal function of numerous enzymes that are involved in mitochondrial energy metabolism (Wikipedia). Cardiolipin biosynthesis occurs mainly in the mitochondria, but there also exists an alternative synthesis route for CDP-diacylglycerol that takes place in the endoplasmic reticulum. This second route may supplement this pathway. All membrane-localized enzymes are coloured dark green in the image. First, dihydroxyacetone phosphate (or glycerone phosphate) from glycolysis is used by the cytosolic enzyme glycerol-3-phosphate dehydrogenase [NAD(+)] to synthesize sn-glycerol 3-phosphate. Second, the mitochondrial outer membrane enzyme glycerol-3-phosphate acyltransferase esterifies an acyl-group to the sn-1 position of sn-glycerol 3-phosphate to form 1-acyl-sn-glycerol 3-phosphate (lysophosphatidic acid or LPA). Third, the enzyme 1-acyl-sn-glycerol-3-phosphate acyltransferase converts LPA into phosphatidic acid (PA or 1,2-diacyl-sn-glycerol 3-phosphate) by esterifying an acyl-group to the sn-2 position of the glycerol backbone. PA is then transferred to the inner mitochondrial membrane to continue cardiolipin synthesis. Fourth, magnesium-dependent phosphatidate cytidylyltransferase catalyzes the conversion of PA into CDP-diacylglycerol. Fifth, CDP-diacylglycerol--glycerol-3-phosphate 3-phosphatidyltransferase synthesizes phosphatidylglycerophosphate (PGP). Sixth, phosphatidylglycerophosphatase and protein-tyrosine phosphatase dephosphorylates PGP to form phosphatidylglycerol (PG). Last, cardiolipin synthase catalyzes the synthesis of cardiolipin by transferring a phosphatidyl group from a second CDP-diacylglycerol to PG. It requires a divalent metal cation cofactor.

## Proteins
Glycerol-3-phosphate dehydrogenase [NAD(+)], cytoplasmic (Gpd1, P13707); Glycerol-3-phosphate dehydrogenase [NAD(+)], cytoplasmic (Gpd1, Q5DTS5); 1-Acyl-sn-glycerol-3-phosphate acyltransferase epsilon (Agpat5, Q9D1E8); 1-acyl-sn-glycerol-3-phosphate acyltransferase epsilon (Agpat5, Q8CGN6); Phosphatidate cytidylyltransferase 2 (Cds2, Q99L43); Phosphatidate cytidylyltransferase 2 (Cds2, Q6NSU1); CDP-diacylglycerol--glycerol-3-phosphate 3-phosphatidyltransferase, mitochondrial (Pgs1, Q8BHF7); CDP-diacylglycerol--glycerol-3-phosphate 3-phosphatidyltransferase, mitochondrial (Pgs1, Q8R4R7); Phosphatidylglycerophosphatase and protein-tyrosine phosphatase 1 (Ptpmt1, Q66GT5); Phosphatidylglycerophosphatase and protein-tyrosine phosphatase 1 (Ptpmt1, Q9D622); Glycerol-3-phosphate acyltransferase; Cardiolipin synthase

## Genes in the diagram
Gpam, Crls1

## Metabolites
CDP-DG(15:0/15:0); Coenzyme A; Cytidine monophosphate; Cytidine triphosphate; Dihydroxyacetone phosphate; Glycerol 3-phosphate; Hydrogen Ion; LysoPA(15:0/0:0); NAD; NADH; Oleoyl-CoA; PA(15:0/15:0); PG(16:0/16:0); PGP(15:0/15:0); Phosphate; Pyrophosphate; Tetradecanoyl-CoA ; Water

## Reactions among these elements
1. Dihydroxyacetone phosphate + NADH => Glycerol 3-phosphate + NAD; catalysed by Glycerol-3-phosphate dehydrogenase [NAD(+)], cytoplasmic (Gpd1)
2. CDP-DG(15:0/15:0) + Glycerol 3-phosphate => PGP(15:0/15:0) + Cytidine monophosphate; catalysed by CDP-diacylglycerol--glycerol-3-phosphate 3-phosphatidyltransferase, mitochondrial